Quorum sensing - Curtobacterium sp. TC1
KEGG pathway curo02024
Organism: Curtobacterium sp. TC1 (Prokaryotes > Bacteria > Actinomycetota > Curtobacterium)
Derived from the reference map by orthology, which does not show that the pathway is active here.
Only part of this genome's gene assignments is listed here.
Class: Cellular Processes > Cellular community - prokaryotes

Quorum sensing (QS) is a regulatory system that allows bacteria to share information about cell density and adjust gene expression accordingly. All QS bacteria produce and release chemical signal molecules called autoinducers (AIs) that increase in concentration as a function of cell density. The most commonly studied AIs belong to one of the following three categories: acylated homoserine lactones, also referred to as AI-1, used by Gram-negative bacteria; peptide signals, used by Gram-positive bacteria; and AI-2, used by both Gram-negative and Gram-positive bacteria. QS can be divided into at least 4 steps: production of AIs by the bacterial cell; release of AIs, either actively or passively, into the surrounding environment; recognition of AIs by specific receptors; and leading to changes in gene regulation once they exceed a threshold concentration. The processes controlled by QS include virulence, competence, conjugation, antibiotic production, motility, sporulation, and biofilm formation.

## Genes
secG (KZI27_11680): preprotein translocase subunit SecG [K03075]
